One subsystem of Path2Models BMID000000140844, a genome-scale metabolic model of Owenweeksia hongkongensis (strain DSM 17368 / JCM 12287 / NRRL B-23963): 14 reactions and 20 genes.
The model assigns no subsystems; reactions are grouped by the KEGG pathway of their KEGG reaction, so a group may be only a fragment of its pathway. Arrows are two-way because the pipeline did not curate directions.

1. Acetyl-CoA:acetyl-CoA C-acetyltransferase, EC 2.3.1.16, 2.3.1.9
   CoA + acetoacetyl-CoA(4-) <=> 2 acetyl-CoA(4-)  (intracellular)
   Genes: Oweho_1078

2. Acetyl-CoA:carbon-dioxide ligase (ADP-forming), EC 6.4.1.2
   H(+) + malonyl-CoA(5-) + ADP + phosphate <=> acetyl-CoA(4-) + ATP + bicarbonate  (intracellular)
   Genes: Oweho_1515 or Oweho_1753 or Oweho_2189 or Oweho_2190

3. Propanoyl-CoA:carbon-dioxide ligase (ADP-forming), EC 6.4.1.3
   H(+) + (S)-methylmalonyl-CoA(5-) + ADP + phosphate <=> ATP + bicarbonate + propionyl-CoA(4-)  (intracellular)
   Genes: Oweho_2126

4. Propionyladenylate:CoA propionyltransferase, EC 6.2.1.1, 6.2.1.17
   H(+) + AMP + propionyl-CoA(4-) <=> CoA + propanoyl-AMP(1-)  (intracellular)
   Genes: Oweho_1612

5. ATP:propanoate adenylyltransferase, EC 2.8.3.1, 6.2.1.1, 6.2.1.17
   H(+) + ATP + propionate <=> diphosphate(3-) + propanoyl-AMP(1-)  (intracellular)
   Genes: Oweho_1612

6. glycerone-phosphate phosphate-lyase (methylglyoxal-forming), EC 4.2.3.3
   methylglyoxal + phosphate <=> glycerone phosphate  (intracellular)
   Genes: Oweho_1333 or MetaCyc_GHWV_1333_MONOMER

7. (2S,3R)-3-Hydroxybutane-1,2,3-tricarboxylate hydro-lyase, EC 4.2.1.99
   (2S,3R)-3-hydroxybutane-1,2,3-tricarboxylate <=> (Z)-but-2-ene-1,2,3-tricarboxylate + H2O  (intracellular)
   Genes: Oweho_1301

8. Propane-1,3-diol:NAD+ 1-oxidoreductase, EC 1.1.1.1, 1.1.1.202
   H(+) + NADH(2-) + propanal <=> propan-1-ol + NAD(+)  (intracellular)
   Genes: MetaCyc_GHWV_979_MONOMER or MetaCyc_GHWV_2031_MONOMER

9. beta-alanine:2-oxoglutarate aminotransferase, EC 2.6.1.19, 2.6.1.55
   3-oxopropanoate + L-glutamate <=> beta-alanine zwitterion + 2-oxoglutarate  (intracellular)
   Genes: MetaCyc_GHWV_2526_MONOMER

10. 1-aminocyclopropane-1-carboxylate aminohydrolase (isomerizing), EC 3.5.99.7
   NH4(+) + 2-oxobutanoate <=> 1-aminocyclopropanecarboxylic acid zwitterion + H2O  (intracellular)
   Genes: MetaCyc_GHWV_1853_MONOMER

11. Succinate:CoA ligase (ADP-forming), EC 6.2.1.4, 6.2.1.5
   ADP + phosphate + succinyl-CoA(5-) <=> CoA + succinate(2-) + ATP  (intracellular)
   Genes: Oweho_0795 or Oweho_0814

12. Succinate:CoA ligase (GDP-forming), EC 6.2.1.4
   H(+) + CoA + succinate(2-) + GTP <=> GDP(2-) + phosphate + succinyl-CoA(5-)  (intracellular)
   Genes: Oweho_0795 or Oweho_0814

13. (R)-Methylmalonyl-CoA CoA-carbonylmutase, EC 5.4.99.2
   succinyl-CoA(5-) <=> (R)-methylmalonyl-CoA(5-)  (intracellular)
   Genes: Oweho_1455 or Oweho_1495 or Oweho_1496

14. Methylmalonyl-CoA epimerase, EC 5.1.99.1
   (R)-methylmalonyl-CoA(5-) <=> (S)-methylmalonyl-CoA(5-)  (intracellular)
   Genes: Oweho_2095

Subsystem: Propanoate metabolism